One subsystem of Lactobacillus gasseri SJ-9E-US (Tjmoutinho/Lactobacillus), a genome-scale metabolic model of Lactobacillus gasseri: 7 reactions and 4 genes.
The model file names no subsystems; reactions are grouped by the subsystem or pathway that their identifiers have in BiGG, VMH, KEGG or MetaCyc, so a group may be only a fragment of its pathway.

1. UDP-N-acetylmuramoyl-L-alanyl-D-glutamate:L-lysine gamma-ligase (ADP-forming), EC 6.3.2.7
   ATP + L-Lysine + UDP-N-acetylmuramoyl-L-alanyl-D-glutamate <-> ADP + Phosphate + H+ + UDP-N-acetylmuramoyl-L-alanyl-D-glutamyl-L-lysine  (cytosol)
   Genes: 575603_._3_._peg_._805

2. Undecaprenyl-diphosphate phosphohydrolase, EC 3.6.1.27
   H2O + Bactoprenyl diphosphate -> Phosphate + 2 H+ + Undecaprenylphosphate  (cytosol)

3. UDPMurAc(oyl-L-Ala-D-gamma-Glu-L-Lys-D-Ala-D-Ala):undecaprenyl-phosphate phospho-N-acetylmuramoyl-pentapeptide-transferase, EC 2.7.8.13
   Undecaprenylphosphate + UDPMurAc(oyl-L-Ala-D-gamma-Glu-L-Lys-D-Ala-D-Ala) <-> UMP + MurAc(oyl-L-Ala-D-gamma-Glu-L-Lys-D-Ala-D-Ala)-diphospho- undecaprenol  (cytosol)
   Genes: 575603_._3_._peg_._628

4. UDP-N-acetylmuramoyl-L-alanyl-gamma-D-glutamyl-meso-2,6-diaminopimeloyl-D-alanyl-D-alanine:undecaprenyl-phosphate phospho-N-acetylmuramoyl-pentapeptide-transferase, EC 2.7.8.13
   Undecaprenylphosphate + UDP-N-acetylmuramoyl-L-alanyl-D-glutamyl-6-carboxy-L-lysyl-D-alanyl- D-alanine <-> UMP + Undecaprenyl-diphospho-N-acetylmuramoyl-L-alanyl-D-glutamyl-meso-2-6-diaminopimeloyl-D-alanyl-D-alanine  (cytosol)
   Genes: 575603_._3_._peg_._628

5. UDP-N-acetyl-D-glucosamine:undecaprenyl-diphospho-N-acetylmuramoyl-L-alanyl-gamma-D-glutamyl-meso-2,6-diaminopimeloyl-D-alanyl-D-alanine 4-beta-N-acetylglucosaminlytransferase, EC 2.4.1.227
   UDP-N-acetylglucosamine + Undecaprenyl-diphospho-N-acetylmuramoyl-L-alanyl-D-glutamyl-meso-2-6-diaminopimeloyl-D-alanyl-D-alanine <-> UDP + Undecaprenyl-diphospho-N-acetylmuramoyl--N-acetylglucosamine-L-ala-D-glu-meso-2-6-diaminopimeloyl-D-ala-D-ala  (cytosol)
   Genes: 575603_._3_._peg_._626

6. UDP-N-acetyl-D-glucosamine:N-acetyl-alpha-D-muramyl(oyl-L-Ala-gamma-D-Glu-L-Lys-D-Ala-D-Ala)-diphosphoundecaprenol 4-beta-N-acetylglucosaminlytransferase, EC 2.4.1.227
   UDP-N-acetylglucosamine + MurAc(oyl-L-Ala-D-gamma-Glu-L-Lys-D-Ala-D-Ala)-diphospho- undecaprenol <-> UDP + Undecaprenyl-diphospho-N-acetylmuramoyl-(N-acetylglucosamine)-L-alanyl-gamma-D-glutamyl-L-lysyl-D-alanyl-D-alanine  (cytosol)
   Genes: 575603_._3_._peg_._626

7. Undecaprenyl-diphospho-N-acetylmuramoyl-(N-acetylglucosamine)-L-alanyl-gamma-D-glutamyl-L-lysyl-D-alanyl-D-alanine:ammonia ligase (ADP-forming), EC 6.3.5.-
   ATP + NH3 + Undecaprenyl-diphospho-N-acetylmuramoyl-(N-acetylglucosamine)-L-alanyl-gamma-D-glutamyl-L-lysyl-D-alanyl-D-alanine -> ADP + Phosphate + H+ + Undecaprenyl-diphospho-N-acetylmuramoyl-(N-acetylglucosamine)-L-alanyl-D-isoglutaminyl-L-lysyl-D-alanyl-D-alanine  (cytosol)
   Genes: 575603_._3_._peg_._799

Genes: 575603_._3_._peg_._626, 575603_._3_._peg_._628, 575603_._3_._peg_._805, 575603_._3_._peg_._799

Subsystem: Peptidoglycan biosynthesis